Pathway: Valine, leucine and isoleucine degradation - Aeromonas veronii TH0426
KEGG pathway avo00280
Organism: Aeromonas veronii TH0426 (Prokaryotes > Bacteria > other Gammaproteobacteria > Aeromonas)
The steps and any description are KEGG's general ones. This genome's genes are matched to them by orthology.
Class: Metabolism > Amino acid metabolism

Leucine degradation, leucine => acetoacetate + acetyl-CoA (module M00036, complete in this genome):
1) L-Leucine <=> 4-Methyl-2-oxopentanoate. L-Leucine + 2-Oxoglutarate <=> 4-Methyl-2-oxopentanoate + L-Glutamate (R01090, EC 2.6.1.42). Catalysed by branched-chain amino acid aminotransferase: AMS64_22485.
2) 4-Methyl-2-oxopentanoate + Enzyme N6-(lipoyl)lysine => [Dihydrolipoyllysine-residue (2-methylpropanoyl)transferase] S-(3-methylbutanoyl)dihydrolipoyllysine. 4-Methyl-2-oxopentanoate + Thiamin diphosphate <=> 3-Methyl-1-hydroxybutyl-ThPP + CO2 (R07601, EC 1.2.4.4). Catalysed by 2-oxoisovalerate dehydrogenase E1 component subunit alpha: AMS64_15925; 2-oxoisovalerate dehydrogenase E1 component subunit beta: AMS64_15920. Then: 3-Methyl-1-hydroxybutyl-ThPP + Enzyme N6-(lipoyl)lysine <=> [Dihydrolipoyllysine-residue (2-methylpropanoyl)transferase] S-(3-methylbutanoyl)dihydrolipoyllysine + Thiamin diphosphate (R07602, EC 1.2.4.4). Catalysed by 2-oxoisovalerate dehydrogenase E1 component subunit alpha: AMS64_15925; 2-oxoisovalerate dehydrogenase E1 component subunit beta: AMS64_15920.
3) [Dihydrolipoyllysine-residue (2-methylpropanoyl)transferase] S-(3-methylbutanoyl)dihydrolipoyllysine => 3-Methylbutanoyl-CoA + Enzyme N6-(dihydrolipoyl)lysine. 3-Methylbutanoyl-CoA + Enzyme N6-(dihydrolipoyl)lysine <=> CoA + [Dihydrolipoyllysine-residue (2-methylpropanoyl)transferase] S-(3-methylbutanoyl)dihydrolipoyllysine (R04097, EC 2.3.1.168). Catalysed by 2-oxoisovalerate dehydrogenase E2 component (dihydrolipoyl transacylase): AMS64_15915.
4) Enzyme N6-(dihydrolipoyl)lysine => Enzyme N6-(lipoyl)lysine. Enzyme N6-(dihydrolipoyl)lysine + NAD+ <=> Enzyme N6-(lipoyl)lysine + NADH + H+ (R07618, EC 1.8.1.4). Catalysed by dihydrolipoyl dehydrogenase: AMS64_03360.
5) From the product of step 3: 3-Methylbutanoyl-CoA => 3-Methylcrotonyl-CoA. 3-Methylbutanoyl-CoA + FAD <=> 3-Methylcrotonyl-CoA + FADH2 (R04095, EC 1.3.8.4). Catalysed by isovaleryl-CoA dehydrogenase: AMS64_10680.
6) 3-Methylcrotonyl-CoA => 3-Methylglutaconyl-CoA. ATP + 3-Methylcrotonyl-CoA + HCO3- <=> ADP + Orthophosphate + 3-Methylglutaconyl-CoA (R04138, EC 6.4.1.4). Catalysed by 3-methylcrotonyl-CoA carboxylase alpha subunit: AMS64_10695; 3-methylcrotonyl-CoA carboxylase beta subunit: AMS64_10685.
7) 3-Methylglutaconyl-CoA <=> (S)-3-Hydroxy-3-methylglutaryl-CoA. (S)-3-Hydroxy-3-methylglutaryl-CoA <=> 3-Methylglutaconyl-CoA + H2O (R02085, EC 4.2.1.18). Catalysed by methylglutaconyl-CoA hydratase: AMS64_10690.
8) (S)-3-Hydroxy-3-methylglutaryl-CoA => Acetoacetate. (S)-3-Hydroxy-3-methylglutaryl-CoA <=> Acetyl-CoA + Acetoacetate (R01360, EC 4.1.3.4). Catalysed by hydroxymethylglutaryl-CoA lyase: AMS64_10700.

Further reactions:
* 3-Methyl-2-oxobutanoic acid + Thiamin diphosphate => 2-Methyl-1-hydroxypropyl-ThPP. 3-Methyl-2-oxobutanoic acid + Thiamin diphosphate <=> 2-Methyl-1-hydroxypropyl-ThPP + CO2 (R07599, EC 1.2.4.4). Catalysed by 2-oxoisovalerate dehydrogenase E1 component subunit alpha: AMS64_15925; 2-oxoisovalerate dehydrogenase E1 component subunit beta: AMS64_15920.
* 2-Methyl-1-hydroxypropyl-ThPP + Enzyme N6-(lipoyl)lysine <=> [Dihydrolipoyllysine-residue (2-methylpropanoyl)transferase] S-(2-methylpropanoyl)dihydrolipoyllysine + Thiamin diphosphate (R07600, EC 1.2.4.4). Catalysed by 2-oxoisovalerate dehydrogenase E1 component subunit alpha: AMS64_15925; 2-oxoisovalerate dehydrogenase E1 component subunit beta: AMS64_15920.
* (S)-3-Methyl-2-oxopentanoic acid + Thiamin diphosphate => 2-Methyl-1-hydroxybutyl-ThPP. (S)-3-Methyl-2-oxopentanoic acid + Thiamin diphosphate <=> 2-Methyl-1-hydroxybutyl-ThPP + CO2 (R07603, EC 1.2.4.4). Catalysed by 2-oxoisovalerate dehydrogenase E1 component subunit alpha: AMS64_15925; 2-oxoisovalerate dehydrogenase E1 component subunit beta: AMS64_15920.
* Enzyme N6-(lipoyl)lysine + 2-Methyl-1-hydroxybutyl-ThPP => [Dihydrolipoyllysine-residue (2-methylpropanoyl)transferase] S-(2-methylbutanoyl)dihydrolipoyllysine + Thiamin diphosphate. 2-Methyl-1-hydroxybutyl-ThPP + Enzyme N6-(lipoyl)lysine <=> [Dihydrolipoyllysine-residue (2-methylpropanoyl)transferase] S-(2-methylbutanoyl)dihydrolipoyllysine + Thiamin diphosphate (R07604, EC 1.2.4.4). Catalysed by 2-oxoisovalerate dehydrogenase E1 component subunit alpha: AMS64_15925; 2-oxoisovalerate dehydrogenase E1 component subunit beta: AMS64_15920.
* [Dihydrolipoyllysine-residue (2-methylpropanoyl)transferase] S-(2-methylbutanoyl)dihydrolipoyllysine => (S)-2-Methylbutanoyl-CoA + Enzyme N6-(dihydrolipoyl)lysine. (S)-2-Methylbutanoyl-CoA + Enzyme N6-(dihydrolipoyl)lysine <=> CoA + [Dihydrolipoyllysine-residue (2-methylpropanoyl)transferase] S-(2-methylbutanoyl)dihydrolipoyllysine (R03174, EC 2.3.1.168). Catalysed by 2-oxoisovalerate dehydrogenase E2 component (dihydrolipoyl transacylase): AMS64_15915.
* 2-Methylbut-2-enoyl-CoA => (2S,3S)-3-Hydroxy-2-methylbutanoyl-CoA. (2S,3S)-3-Hydroxy-2-methylbutanoyl-CoA <=> 2-Methylbut-2-enoyl-CoA + H2O (R04204, EC 4.2.1.17). Catalysed by 3-hydroxyacyl-CoA dehydrogenase / enoyl-CoA hydratase / 3-hydroxybutyryl-CoA epimerase: fadJ (AMS64_10000); 3-hydroxyacyl-CoA dehydrogenase / enoyl-CoA hydratase / 3-hydroxybutyryl-CoA epimerase / enoyl-CoA isomerase: fadB (AMS64_00935).
* (2S,3S)-3-Hydroxy-2-methylbutanoyl-CoA <=> 2-Methylacetoacetyl-CoA. (2S,3S)-3-Hydroxy-2-methylbutanoyl-CoA + NAD+ <=> 2-Methylacetoacetyl-CoA + NADH + H+ (R04203, EC 1.1.1.35). Catalysed by 3-hydroxyacyl-CoA dehydrogenase / enoyl-CoA hydratase / 3-hydroxybutyryl-CoA epimerase: fadJ; 3-hydroxyacyl-CoA dehydrogenase / enoyl-CoA hydratase / 3-hydroxybutyryl-CoA epimerase / enoyl-CoA isomerase: fadB.
* 2-Methylacetoacetyl-CoA => Propanoyl-CoA + Acetyl-CoA. Propanoyl-CoA + Acetyl-CoA <=> CoA + 2-Methylacetoacetyl-CoA (R00927, EC 2.3.1.16). Catalysed by acetyl-CoA acyltransferase: fadA (AMS64_00930), AMS64_10005.
* Acetyl-CoA <=> Acetoacetyl-CoA. 2 Acetyl-CoA <=> CoA + Acetoacetyl-CoA (R00238, EC 2.3.1.16, 2.3.1.9). Catalysed by acetyl-CoA C-acetyltransferase: AMS64_10065; acetyl-CoA acyltransferase: fadA, AMS64_10005.
* [Dihydrolipoyllysine-residue (2-methylpropanoyl)transferase] S-(2-methylpropanoyl)dihydrolipoyllysine => 2-Methylpropanoyl-CoA + Enzyme N6-(dihydrolipoyl)lysine. 2-Methylpropanoyl-CoA + Enzyme N6-(dihydrolipoyl)lysine <=> CoA + [Dihydrolipoyllysine-residue (2-methylpropanoyl)transferase] S-(2-methylpropanoyl)dihydrolipoyllysine (R02662, EC 2.3.1.168). Catalysed by 2-oxoisovalerate dehydrogenase E2 component (dihydrolipoyl transacylase): AMS64_15915.
* 2-Methylprop-2-enoyl-CoA => (S)-3-Hydroxyisobutyryl-CoA. 2-Methylprop-2-enoyl-CoA + H2O <=> (S)-3-Hydroxyisobutyryl-CoA (R04224, EC 4.2.1.17). Catalysed by 3-hydroxyacyl-CoA dehydrogenase / enoyl-CoA hydratase / 3-hydroxybutyryl-CoA epimerase: fadJ; 3-hydroxyacyl-CoA dehydrogenase / enoyl-CoA hydratase / 3-hydroxybutyryl-CoA epimerase / enoyl-CoA isomerase: fadB.
* (S)-3-Hydroxyisobutyrate <=> (S)-Methylmalonate semialdehyde. (S)-3-Hydroxyisobutyrate + NAD+ <=> (S)-Methylmalonate semialdehyde + NADH + H+ (R05066, EC 1.1.1.31). Catalysed by 3-hydroxyisobutyrate dehydrogenase: AMS64_10660.
* 3-Methylcrotonyl-CoA <=> 3-Hydroxyisovaleryl-CoA. 3-Hydroxyisovaleryl-CoA <=> 3-Methylcrotonyl-CoA + H2O (R04137, EC 4.2.1.17). Catalysed by 3-hydroxyacyl-CoA dehydrogenase / enoyl-CoA hydratase / 3-hydroxybutyryl-CoA epimerase: fadJ; 3-hydroxyacyl-CoA dehydrogenase / enoyl-CoA hydratase / 3-hydroxybutyryl-CoA epimerase / enoyl-CoA isomerase: fadB.
* Acetoacetate => Acetoacetyl-CoA. ATP + Acetoacetate + CoA <=> AMP + Diphosphate + Acetoacetyl-CoA (R01357, EC 6.2.1.16). Catalysed by acetoacetyl-CoA synthetase: AMS64_00940.
* L-Valine <=> 3-Methyl-2-oxobutanoic acid. L-Valine + 2-Oxoglutarate <=> 3-Methyl-2-oxobutanoic acid + L-Glutamate (R01214, EC 2.6.1.42). Catalysed by branched-chain amino acid aminotransferase: AMS64_22485.
* 2-Methyl-3-oxopropanoate => Propanoyl-CoA. 2-Methyl-3-oxopropanoate + CoA + NAD+ <=> Propanoyl-CoA + CO2 + NADH + H+ (R00922, EC 1.2.1.27). Catalysed by malonate-semialdehyde dehydrogenase (acetylating) / methylmalonate-semialdehyde dehydrogenase: AMS64_22435.
* L-Isoleucine <=> (S)-3-Methyl-2-oxopentanoic acid. L-Isoleucine + 2-Oxoglutarate <=> (S)-3-Methyl-2-oxopentanoic acid + L-Glutamate (R02199, EC 2.6.1.42). Catalysed by branched-chain amino acid aminotransferase: AMS64_22485.
* L-3-Aminoisobutanoate <=> (S)-Methylmalonate semialdehyde. L-Alanine + (S)-Methylmalonate semialdehyde <=> Pyruvate + L-3-Aminoisobutanoate (R04187, EC 2.6.1.18). Catalysed by beta-alanine--pyruvate transaminase: AMS64_22440.
* L-3-Aminoisobutanoate <=> (S)-Methylmalonate semialdehyde. L-3-Aminoisobutanoate + 2-Oxoglutarate <=> (S)-Methylmalonate semialdehyde + L-Glutamate (R04188, EC 2.6.1.22). Catalysed by 4-aminobutyrate aminotransferase / (S)-3-amino-2-methylpropionate transaminase / 5-aminovalerate transaminase: AMS64_17070.

Modules complete in this genome:
* Leucine degradation, leucine => acetoacetate + acetyl-CoA (M00036)
